Pentose phosphate pathway in [Eubacterium] brachy
Subsystem of 35517.0 (lanl/friendlyNets), a genome-scale metabolic model of [Eubacterium] brachy. It holds 7 reactions and 6 genes.
The model file names no subsystems; reactions are grouped by the subsystem or pathway that their identifiers have in BiGG, VMH, KEGG or MetaCyc, so a group may be only a fragment of its pathway.

- deoxyribose-1-phosphate ⇌ deoxyribose-5-phosphate in the cytosol. 2-Deoxy-D-ribose 1-phosphate 1,5-phosphomutase (EC 5.4.2.7), encoded by MBF1134760.1.
- Sedoheptulose7-phosphate + Glyceraldehyde3-phosphate ⇌ ribose-5-phosphate + D-Xylulose5-phosphate in the cytosol. Sedoheptulose-7-phosphate:D-glyceraldehyde-3-phosphate glycolaldehyde transferase (EC 2.2.1.1), encoded by MBF1133622.1 or MBF1133621.1.
- ribose-5-phosphate ⇌ D-Ribulose5-phosphate in the cytosol. D-ribose-5-phosphate aldose-ketose-isomerase (EC 5.3.1.6), encoded by MBF1134359.1.
- D-Ribulose5-phosphate ⇌ D-Xylulose5-phosphate in the cytosol. D-Ribulose-5-phosphate 3-epimerase (EC 5.1.3.1), encoded by MBF1134748.1.
- ATP + ribose-5-phosphate ⇌ AMP + H+ + PRPP in the cytosol. ATP:D-ribose-5-phosphate diphosphotransferase (EC 2.7.6.1), encoded by MBF1133810.1.
- Ribose 1-phosphate ⇌ ribose-5-phosphate in the cytosol. D-Ribose 1,5-phosphomutase (EC 5.4.2.2, 5.4.2.7), encoded by MBF1134760.1.
- Glyceraldehyde3-phosphate + Sedoheptulose7-phosphate → D-Erythrose4-phosphate + 6-O-phosphonato-beta-D-fructofuranose in the cytosol. TRANSALDOL-RXN (EC 2.2.1.2), no gene assigned.